KBase model GCF_001584185.1: Lipopolysaccharide Biosynthesis / Recycling
Organism: Collimonas pratensis
10 reactions and 1 gene.
The model file names no subsystems; reactions are grouped by the subsystem or pathway that their identifiers have in BiGG, VMH, KEGG or MetaCyc, so a group may be only a fragment of its pathway.

reaction | equation | compartment | EC | gene rule | PMID
rxn08708_c0: LPS heptose kinase I (LPS core synthesis) | ATP + heptosyl-heptosyl-kdo2-lipidA => ADP + 4 H+ + phospho-heptosyl-heptosyl-kdo2-lipidA | cytosol | - | - | -
rxn08712_c0: heptosyltransferase III (LPS core synthesis) | ADP-L-glycero-D-manno-heptose + phospho-heptosyl-heptosyl-kdo2-lipidA => ADP + heptosyl-phospho-heptosyl-heptosyl-kdo2-lipidA | cytosol | - | - | -
rxn08709_c0: LPS heptose kinase II (LPS core synthesis) | ATP + heptosyl-phospho-heptosyl-heptosyl-kdo2-lipidA => ADP + H+ + phospho-heptosyl-phospho-heptosyl-heptosyl-kdo2-lipidA | cytosol | - | - | -
rxn08954_c0: 3-deoxy-D-manno-octulosonic acid transferase III (LPS core biosynthesis) | CMP-KDO + phospho-heptosyl-phospho-heptosyl-heptosyl-kdo2-lipidA => CMP + H+ + kdo-phospho-heptosyl-phospho-heptosyl-heptosyl-kdo2-lipidA | cytosol | - | - | -
rxn09225_c0: rhamnosyltransferase I (LPS core biosynthesis) | 4 H+ + dTDP-rhamnose + kdo-phospho-heptosyl-phospho-heptosyl-heptosyl-kdo2-lipidA => dTDP + inner core oligosaccharide lipid A | cytosol | - | - | -
rxn08618_c0: glucosyltransferase I (LPS core synthesis) | UDP-glucose + inner core oligosaccharide lipid A => UDP + 4 H+ + glucosyl-inner core oligosaccharide lipid A | cytosol | - | - | -
rxn08583_c0: galactosyltransferase I (LPS core synthesis) | UDP-glucose + glucosyl-inner core oligosaccharide lipid A => UDP + galactosyl-glucosyl-inner core oligosaccharide lipid A | cytosol | - | - | -
rxn08619_c0: glucosyltransferase II (LPS core synthesis) | UDP-glucose + galactosyl-glucosyl-inner core oligosaccharide lipid A <=> UDP + glucosyl-galactosyl-glucosyl-inner core oligosaccharide lipid A | cytosol | - | CPter91_RS05380 | -
rxn08620_c0: glucosyltransferase III (LPS core synthesis) | UDP-glucose + glucosyl-galactosyl-glucosyl-inner core oligosaccharide lipid A => UDP + glucosyl-glucosyl-galactosyl-glucosyl-inner core oligosaccharide lipid A | cytosol | - | - | -
rxn08713_c0: heptosyltransferase IV (LPS core synthesis) | ADP-L-glycero-D-manno-heptose + glucosyl-glucosyl-galactosyl-glucosyl-inner core oligosaccharide lipid A => ADP + core oligosaccharide lipid A | cytosol | - | - | -